Metabolic pathways - Grimontia kaedaensis (part 8 of 9)
KEGG pathway gkd01100
Organism: Grimontia kaedaensis (Prokaryotes > Bacteria > other Gammaproteobacteria > Grimontia)
The steps and any description are KEGG's general ones. This genome's genes are matched to them by orthology.

Further reactions:
Undecaprenyl-diphospho-N-acetylmuramoyl-L-alanyl-D-glutamyl-meso-2,6-diaminopimeloyl-D-alanyl-D-alanine <=> Undecaprenyl-diphospho-N-acetylmuramoyl-(N-acetylglucosamine)-L-alanyl-D-glutamyl-meso-2,6-diaminopimeloyl-D-alanyl-D-alanine. Undecaprenyl-diphospho-N-acetylmuramoyl-L-alanyl-D-glutamyl-meso-2,6-diaminopimeloyl-D-alanyl-D-alanine + UDP-N-acetyl-alpha-D-glucosamine <=> Undecaprenyl-diphospho-N-acetylmuramoyl-(N-acetylglucosamine)-L-alanyl-D-glutamyl-meso-2,6-diaminopimeloyl-D-alanyl-D-alanine + UDP (R05032, EC 2.4.1.227). Catalysed by UDP-N-acetylglucosamine--N-acetylmuramyl-(pentapeptide) pyrophosphoryl-undecaprenol N-acetylglucosamine transferase: murG (K6Q96_01930).
UDP-glucose <=> D-Glucose 1-phosphate. UDP-glucose + H2O <=> UMP + D-Glucose 1-phosphate (R00287, EC 3.6.1.9). Catalysed by nucleoside triphosphate diphosphatase: mazG.
Sucrose <=> D-Glucose + D-Fructose. Sucrose + H2O <=> D-Fructose + D-Glucose (R00801, EC 3.2.1.20). Catalysed by alpha-glucosidase: K6Q96_24605, K6Q96_24620.
UDP-glucose <=> Cellulose. UDP-glucose + Cellulose <=> UDP + Cellulose (R02889, EC 2.4.1.12). Catalysed by cellulose synthase (UDP-forming): bcsA (K6Q96_16960).
Cellobiose <=> D-Glucose. Cellobiose + H2O <=> 2 D-Glucose (R00306, EC 3.2.1.21). Catalysed by beta-glucosidase: K6Q96_10800.
Cellodextrin <=> Cellobiose. Cellodextrin + (n-2) H2O <=> (n-2) D-Glucose + Cellobiose (R02887, EC 3.2.1.21). Catalysed by beta-glucosidase: K6Q96_10800.
beta-D-Glucoside <=> D-Glucose. beta-D-Glucoside + H2O <=> D-Glucose + ROH (R03527, EC 3.2.1.21). Catalysed by beta-glucosidase: K6Q96_10800.
2,5-Dioxopentanoate <=> 2-Oxoglutarate. 2,5-Dioxopentanoate + NAD+ + H2O <=> 2-Oxoglutarate + NADH + H+ (R11768, EC 1.2.1.-). Catalysed by alpha-ketoglutaric semialdehyde dehydrogenase: K6Q96_18825.
L-Lyxonate <=> 2-Dehydro-3-deoxy-L-arabinonate. L-Lyxonate <=> 2-Dehydro-3-deoxy-L-arabinonate + H2O (R12761, EC 4.2.1.176). Catalysed by L-lyxonate dehydratase: K6Q96_08325.
O-Succinyl-L-homoserine <=> 2-Oxobutanoate. O-Succinyl-L-homoserine + H2O <=> 2-Oxobutanoate + Succinate + Ammonia (R00999, EC 2.5.1.48). Catalysed by cystathionine gamma-synthase: K6Q96_00910.
O-Succinyl-L-homoserine <=> L-Homocysteine. O-Succinyl-L-homoserine + Hydrogen sulfide <=> L-Homocysteine + Succinate (R01288, EC 2.5.1.48). Catalysed by cystathionine gamma-synthase: K6Q96_00910.
(Indol-3-yl)acetamide <=> Indole-3-acetate. (Indol-3-yl)acetamide + H2O <=> Indole-3-acetate + Ammonia (R03096, EC 3.5.1.4, 3.5.1.-). Catalysed by amidase: K6Q96_09630; indoleacetamide hydrolase: iaaH (K6Q96_19265).
3-Indoleacetonitrile <=> Indole-3-acetate. 3-Indoleacetonitrile + 2 H2O <=> Indole-3-acetate + Ammonia (R03093, EC 3.5.5.1). Catalysed by nitrilase: K6Q96_19035.
Phenylacetyl-CoA <=> Phenylacetic acid. Phenylacetyl-CoA + H2O <=> Phenylacetic acid + CoA (R09840, EC 3.1.2.-). Catalysed by acyl-CoA thioesterase: paaI (K6Q96_19085).
3-Hydroxyanthranilate <=> Cinnavalininate. 2 3-Hydroxyanthranilate + 4 Oxygen <=> Cinnavalininate + 2 Superoxide + 2 Hydrogen peroxide + 2 H+ (R02670, EC 1.11.1.21, 1.11.1.6). Catalysed by catalase: K6Q96_18685; catalase-peroxidase: katG.
Nicotinate D-ribonucleotide <=> Nicotinate. Nicotinate D-ribonucleotide + Diphosphate + ADP + Orthophosphate <=> Nicotinate + 5-Phospho-alpha-D-ribose 1-diphosphate + ATP + H2O + H+ (R01724, EC 6.3.4.21). Catalysed by nicotinate phosphoribosyltransferase: pncB (K6Q96_08725).
Nicotinate <=> Nicotinamide. Nicotinamide + H2O <=> Nicotinate + Ammonia (R01268, EC 3.5.1.19). Catalysed by nicotinamidase/pyrazinamidase: K6Q96_16040.
Nicotinate D-ribonucleotide <=> Deamino-NAD+. Deamino-NAD+ + H2O <=> AMP + Nicotinate D-ribonucleotide (R03004, EC 3.6.1.22, 3.6.1.9). Catalysed by NAD+ diphosphatase: nudC (K6Q96_15940); nucleoside triphosphate diphosphatase: mazG.
Nicotinate D-ribonucleotide <=> Nicotinate D-ribonucleoside. Nicotinate D-ribonucleotide + H2O <=> Nicotinate D-ribonucleoside + Orthophosphate (R03346, EC 3.1.3.5). Catalysed by 5'-nucleotidase: K6Q96_20315; 5'/3'-nucleotidase: surE; 5'-nucleotidase / UDP-sugar diphosphatase: ushA, K6Q96_20765.
Nicotinate D-ribonucleoside <=> Nicotinate. Nicotinate D-ribonucleoside + Orthophosphate <=> Nicotinate + alpha-D-Ribose 1-phosphate + H+ (R02295, EC 2.4.2.1). Catalysed by purine-nucleoside phosphorylase: deoD.
NAD+ <=> NADP+. ATP + NAD+ <=> ADP + NADP+ (R00104, EC 2.7.1.23). Catalysed by NAD+ kinase: nadK (K6Q96_03045).
NAD+ <=> NADP+. NADPH + NAD+ <=> NADP+ + NADH (R00112, EC 1.6.1.1). Catalysed by NAD(P) transhydrogenase: sthA (K6Q96_16130).
NAD+ <=> Nicotinamide. NAD+ + Histone N6-acetyl-L-lysine + H2O <=> Nicotinamide + Histone-L-lysine + O-Acetyl-ADP-ribose + H+ (R10633, EC 2.3.1.286). Catalysed by NAD-dependent protein deacetylase/lipoamidase: cobB (K6Q96_08420).
NAD+ <=> Nicotinamide. NAD+ + Protein N6-acetyl-L-lysine + H2O <=> Nicotinamide + Protein lysine + O-Acetyl-ADP-ribose + H+ (R10634, EC 2.3.1.286). Catalysed by NAD-dependent protein deacetylase/lipoamidase: cobB.
NAD+ <=> NADP+. NADPH + NAD+ + H+ <=> NADP+ + NADH + H+ (R13176, EC 7.1.1.1). Catalysed by proton-translocating NAD(P)+ transhydrogenase subunit alpha: K6Q96_20335; proton-translocating NAD(P)+ transhydrogenase subunit beta: pntB (K6Q96_20340).
dGDP <=> dGTP. dGTP + Pyruvate <=> dGDP + Phosphoenolpyruvate (R01858, EC 2.7.1.40). Catalysed by pyruvate kinase: pyk, pykF.
dGDP <=> dGMP. ATP + dGMP <=> ADP + dGDP (R02090, EC 2.7.4.8). Catalysed by guanylate kinase: gmk.
dCDP <=> dCMP. ATP + dCMP <=> ADP + dCDP (R01665, EC 2.7.4.25). Catalysed by CMP/dCMP kinase: cmk.
GDP-D-mannuronate <=> (beta-D-Mannuronate)n. GDP-D-mannuronate + (beta-D-Mannuronate)n <=> (beta-D-Mannuronate)n + GDP (R08692, EC 2.4.1.33). Catalysed by mannuronan synthase: K6Q96_17515.
L-Alanine <=> Pyruvate. L-Alanine + NAD+ + H2O <=> Pyruvate + Ammonia + NADH + H+ (R00396, EC 1.4.1.1). Catalysed by alanine dehydrogenase: ald (K6Q96_11725).
L-Alanine <=> D-Alanine (R00401, EC 5.1.1.1). Catalysed by alanine racemase: alr (K6Q96_15425).
Formate <=> CO2. Formate + NAD+ <=> H+ + CO2 + NADH (R00519, EC 1.17.1.9). Catalysed by formate dehydrogenase major subunit: fdhF (K6Q96_18360); formate dehydrogenase iron-sulfur subunit: K6Q96_18355; formate dehydrogenase subunit delta: K6Q96_18365; formate dehydrogenase subunit gamma: K6Q96_18350.
L-Citrulline <=> L-Arginine. L-Arginine + H2O <=> L-Citrulline + Ammonia (R00552, EC 3.5.3.6). Catalysed by arginine deiminase: arcA (K6Q96_14595).
4-Guanidinobutanamide <=> 4-Guanidinobutanoate. 4-Guanidinobutanamide + H2O <=> 4-Guanidinobutanoate + Ammonia (R03180, EC 3.5.1.4). Catalysed by amidase: K6Q96_09630.
L-Arginine <=> D-Arginine (R00567, EC 5.1.1.10). Catalysed by amino-acid racemase: K6Q96_09880.
Indole <=> L-Tryptophan. L-Tryptophan + H2O <=> Indole + Pyruvate + Ammonia (R00673, EC 4.1.99.1). Catalysed by tryptophanase: tnaA (K6Q96_22495).
Indole <=> L-Tryptophan. L-Serine + Indole <=> L-Tryptophan + H2O (R00674, EC 4.2.1.20). Catalysed by tryptophan synthase alpha chain: trpA; tryptophan synthase beta chain: trpB.
Pyridoxal phosphate <=> Pyridoxamine phosphate. Pyridoxamine phosphate + H2O + Oxygen <=> Pyridoxal phosphate + Ammonia + Hydrogen peroxide (R00277, EC 1.4.3.5). Catalysed by pyridoxamine 5'-phosphate oxidase: pdxH.
D-Gluconic acid <=> D-Glucono-1,5-lactone. D-Glucono-1,5-lactone + H2O <=> D-Gluconic acid (R01519, EC 3.1.1.17). Catalysed by gluconolactonase: K6Q96_05760, K6Q96_08305.
2-Dehydro-3-deoxy-D-gluconate <=> (4S)-4,6-Dihydroxy-2,5-dioxohexanoate. 2-Dehydro-3-deoxy-D-gluconate + NAD+ <=> (4S)-4,6-Dihydroxy-2,5-dioxohexanoate + NADH + H+ (R01542, EC 1.1.1.127). Catalysed by 2-dehydro-3-deoxy-D-gluconate 5-dehydrogenase: K6Q96_21590.
O-Phospho-L-serine <=> L-Cysteine. O-Phospho-L-serine + Hydrogen sulfide <=> L-Cysteine + Orthophosphate (R07274, EC 2.5.1.47). Catalysed by cysteine synthase: cysK, K6Q96_12515.
Thymine <=> Thymidine. Thymidine + Orthophosphate <=> Thymine + 2-Deoxy-D-ribose 1-phosphate (R01570, EC 2.4.2.2, 2.4.2.4). Catalysed by thymidine phosphorylase: deoA (K6Q96_13870); purine/pyrimidine-nucleoside phosphorylase: K6Q96_15855.
Thymidine <=> dTMP. ATP + Thymidine <=> ADP + dTMP (R01567, EC 2.7.1.21). Catalysed by thymidine kinase: K6Q96_05115.
dTTP <=> dTMP. dTTP + H2O <=> dTMP + Diphosphate (R11323, EC 3.6.1.9, 3.6.1.-). Catalysed by nucleoside triphosphate diphosphatase: mazG; nucleoside triphosphate pyrophosphatase: K6Q96_01665.
dTMP <=> Thymine. dTMP + H2O <=> Thymine + 2-Deoxy-D-ribose 1-phosphate (R12956, EC 3.2.2.10). Catalysed by pyrimidine/purine-5'-nucleotide nucleosidase: ppnN.
Thymidine <=> dTMP. dTMP + H2O <=> Thymidine + Orthophosphate (R01569, EC 3.1.3.5, 3.1.3.89, 3.1.3.-). Catalysed by 5'-nucleotidase: K6Q96_20315; 5'/3'-nucleotidase: surE; 5'-deoxynucleotidase: yfbR; pyrimidine 5'-nucleotidase: yjjG; 5'-nucleotidase / UDP-sugar diphosphatase: ushA, K6Q96_20765.
7,8-Diaminononanoate <=> 8-Amino-7-(carboxyamino)nonanoate. 7,8-Diaminononanoate + CO2 <=> 8-Amino-7-(carboxyamino)nonanoate (R12933, EC 6.3.3.3). Catalysed by dethiobiotin synthetase: bioD.
3-Hydroxypimeloyl-CoA <=> 3-Oxopimeloyl-CoA. 3-Hydroxypimeloyl-CoA + NAD+ <=> 3-Oxopimeloyl-CoA + NADH + H+ (R05305, EC 1.1.1.35). Catalysed by 3-hydroxyacyl-CoA dehydrogenase / enoyl-CoA hydratase / 3-hydroxybutyryl-CoA epimerase: fadJ; 3-hydroxyacyl-CoA dehydrogenase / enoyl-CoA hydratase / 3-hydroxybutyryl-CoA epimerase / enoyl-CoA isomerase: fadB; 3-hydroxyacyl-CoA dehydrogenase: K6Q96_19050.
3-Oxopimeloyl-CoA <=> Glutaryl-CoA. 3-Oxopimeloyl-CoA + CoA <=> Glutaryl-CoA + Acetyl-CoA (R05586, EC 2.3.1.16). Catalysed by acetyl-CoA acyltransferase: fadA, fadI.
Biotin <=> Biotinyl-5'-AMP. ATP + Biotin <=> Diphosphate + Biotinyl-5'-AMP (R01074, EC 6.3.4.15). Catalysed by BirA family transcriptional regulator, biotin operon repressor / biotin---[acetyl-CoA-carboxylase] ligase: birA (K6Q96_16020).
Biotinyl-5'-AMP <=> Holo-[carboxylase]. Biotinyl-5'-AMP + Apo-[carboxylase] <=> AMP + Holo-[carboxylase] (R05145, EC 6.3.4.15). Catalysed by BirA family transcriptional regulator, biotin operon repressor / biotin---[acetyl-CoA-carboxylase] ligase: birA.
Allantoate <=> (S)-Ureidoglycine. Allantoate + H2O <=> (S)-Ureidoglycine + Ammonia + CO2 (R02423, EC 3.5.3.9). Catalysed by allantoate deiminase: K6Q96_23730.
(S)-Ureidoglycolate <=> Urea. (S)-Ureidoglycolate <=> Glyoxylate + Urea (R00776, EC 4.3.2.3). Catalysed by ureidoglycolate lyase: K6Q96_20220.
Urea <=> Urea-1-carboxylate. ATP + Urea + HCO3- <=> ADP + Orthophosphate + Urea-1-carboxylate (R00774, EC 6.3.4.6). Catalysed by urea/guanidine carboxylase: uca (K6Q96_19815).
Urea-1-carboxylate <=> CO2. Urea-1-carboxylate + H2O <=> 2 CO2 + 2 Ammonia (R00005, EC 3.5.1.54). Catalysed by allophanate hydrolase: atzF (K6Q96_19820).
Urea <=> HCO3-. Urea + 2 H2O <=> HCO3- + 2 Ammonia (R13420, EC 3.5.1.5). Catalysed by urease subunit alpha: ureC (K6Q96_21070); urease subunit beta: K6Q96_21075; urease subunit gamma: ureA (K6Q96_21080).
HCO3- <=> CO2. HCO3- + H+ <=> CO2 + H2O (R10092, EC 4.2.1.1). Catalysed by carbonic anhydrase: can (K6Q96_02120), K6Q96_21955.
Maltose <=> D-Glucose. Maltose + H2O <=> 2 D-Glucose (R00028, EC 3.2.1.20). Catalysed by alpha-glucosidase: K6Q96_24605, K6Q96_24620.
Tetrahydrobiopterin <=> 4a-Hydroxytetrahydrobiopterin. L-Phenylalanine + Tetrahydrobiopterin + Oxygen <=> L-Tyrosine + 4a-Hydroxytetrahydrobiopterin (R07211, EC 1.14.16.1). Catalysed by phenylalanine-4-hydroxylase: phhA.
4a-Hydroxytetrahydrobiopterin <=> Dihydrobiopterin. 4a-Hydroxytetrahydrobiopterin <=> Dihydrobiopterin + H2O (R04734, EC 4.2.1.96). Catalysed by 4a-hydroxytetrahydrobiopterin dehydratase: K6Q96_21120.
Tetrahydrobiopterin <=> 7,8-Dihydrobiopterin. Tetrahydrobiopterin + NADP+ <=> 7,8-Dihydrobiopterin + NADPH + H+ (R11765, EC 1.5.1.3). Catalysed by dihydrofolate reductase: folA.
Naringenin <=> Naringenin 7-O-beta-D-glucoside. Naringenin 7-O-beta-D-glucoside + H2O <=> Naringenin + beta-D-Glucose (R13081, EC 3.2.1.21). Catalysed by beta-glucosidase: K6Q96_10800.
Tyramine <=> 4-Hydroxyphenylacetaldehyde. Tyramine + H2O + Oxygen <=> 4-Hydroxyphenylacetaldehyde + Ammonia + Hydrogen peroxide (R02382, EC 1.4.3.21). Catalysed by primary-amine oxidase: K6Q96_19260.
(2R)-3-Sulfolactate <=> 3-Sulfopyruvate. (2R)-3-Sulfolactate + NADP+ <=> 3-Sulfopyruvate + NADPH + H+ (R07137, EC 1.1.1.338). Catalysed by (2R)-3-sulfolactate dehydrogenase (NADP+): K6Q96_17400, K6Q96_22195.
(2R)-3-Sulfolactate <=> Pyruvate. (2R)-3-Sulfolactate <=> Pyruvate + HSO3- (R07633, EC 4.4.1.24). Catalysed by (2R)-sulfolactate sulfo-lyase subunit alpha: K6Q96_22185; (2R)-sulfolactate sulfo-lyase subunit beta: K6Q96_22190.
1,3-Diaminopropane <=> 3-Aminopropanal. 1,3-Diaminopropane + Oxygen + H2O <=> 3-Aminopropanal + Ammonia + Hydrogen peroxide (R03139, EC 1.4.3.21). Catalysed by primary-amine oxidase: K6Q96_19260.
(S)-4-Hydroxymandelonitrile <=> Dhurrin. Dhurrin + H2O <=> (S)-4-Hydroxymandelonitrile + beta-D-Glucose (R10035, EC 3.2.1.21). Catalysed by beta-glucosidase: K6Q96_10800.
N-Acylsphingosine <=> Glucosylceramide. Glucosylceramide + H2O <=> D-Glucose + N-Acylsphingosine (R01498, EC 3.2.1.45). Catalysed by glucosylceramidase: K6Q96_14870.
Reduced FMN <=> FMN. Reduced FMN + NADP+ <=> FMN + NADPH + H+ (R05706, EC 1.5.1.38). Catalysed by FMN reductase (NADPH): nfsA (K6Q96_10270).
Reduced FMN <=> Prenylated FMNH2. Dimethylallyl phosphate + Reduced FMN <=> Prenylated FMNH2 + Orthophosphate (R11225, EC 2.5.1.129). Catalysed by flavin prenyltransferase: K6Q96_15115.
2-Hydroxy-5-carboxymethylmuconate semialdehyde <=> 5-Carboxymethyl-2-hydroxymuconate. 2-Hydroxy-5-carboxymethylmuconate semialdehyde + NADP+ + H2O <=> 5-Carboxymethyl-2-hydroxymuconate + NADPH + H+ (R04419, EC 1.1.1.312). Catalysed by 2-hydroxy-4-carboxymuconate semialdehyde hemiacetal dehydrogenase: K6Q96_09540.
S-(Hydroxymethyl)glutathione <=> S-Formylglutathione. S-(Hydroxymethyl)glutathione + NAD+ <=> S-Formylglutathione + NADH + H+ (R06983, EC 1.1.1.284). Catalysed by S-(hydroxymethyl)glutathione dehydrogenase / alcohol dehydrogenase: K6Q96_13425.
S-Formylglutathione <=> Formate. S-Formylglutathione + H2O <=> Formate + Glutathione (R00527, EC 3.1.2.12). Catalysed by S-formylglutathione hydrolase: fghA (K6Q96_13430).
Methylamine <=> N-Methyl-L-glutamate. Methylamine + L-Glutamate <=> Ammonia + N-Methyl-L-glutamate (R01586, EC 2.1.1.21). Catalysed by methylamine---glutamate N-methyltransferase subunit C: K6Q96_24610.
Trimethylamine <=> Trimethylamine N-oxide. Trimethylamine + 2 Ferricytochrome c + H2O <=> Trimethylamine N-oxide + 2 Ferrocytochrome c + 2 H+ (R02560, EC 1.7.2.3). Catalysed by trimethylamine-N-oxide reductase (cytochrome c): torA (K6Q96_07645), torA (K6Q96_24585).
Molybdoenzyme molybdenum cofactor <=> Guanylyl molybdenum cofactor. Molybdoenzyme molybdenum cofactor + GTP <=> Guanylyl molybdenum cofactor + Diphosphate (R11581, EC 2.7.7.77). Catalysed by molybdenum cofactor guanylyltransferase: mobA (K6Q96_05125).
Dopamine <=> 3,4-Dihydroxyphenylacetaldehyde. Dopamine + H2O + Oxygen <=> 3,4-Dihydroxyphenylacetaldehyde + Ammonia + Hydrogen peroxide (R04300, EC 1.4.3.21). Catalysed by primary-amine oxidase: K6Q96_19260.
5-Oxoproline <=> L-Glutamate. ATP + 5-Oxoproline + 2 H2O <=> ADP + Orthophosphate + L-Glutamate (R00251, EC 3.5.2.9). Catalysed by 5-oxoprolinase (ATP-hydrolysing) subunit A: K6Q96_23385, pxpA (K6Q96_24350).
Propanoate <=> Propanoyl-CoA. ATP + Propanoate + CoA <=> AMP + Diphosphate + Propanoyl-CoA (R00925, EC 6.2.1.1, 6.2.1.17). Catalysed by acetyl-CoA synthetase: acs; propionyl-CoA synthetase: K6Q96_07455.
Propanoate <=> Propanoyl phosphate. ATP + Propanoate <=> ADP + Propanoyl phosphate (R01353, EC 2.7.2.1). Catalysed by acetate kinase: K6Q96_12750, K6Q96_19020.
D-Tagatose 6-phosphate <=> D-Tagatose 1,6-bisphosphate. D-Tagatose 6-phosphate + ATP <=> D-Tagatose 1,6-bisphosphate + ADP (R03236, EC 2.7.1.11). Catalysed by 6-phosphofructokinase 1: pfkA.
D-Tagatose 6-phosphate <=> D-Tagatose 1,6-bisphosphate. CTP + D-Tagatose 6-phosphate <=> CDP + D-Tagatose 1,6-bisphosphate (R03237, EC 2.7.1.11). Catalysed by 6-phosphofructokinase 1: pfkA.
D-Tagatose 6-phosphate <=> D-Tagatose 1,6-bisphosphate. UTP + D-Tagatose 6-phosphate <=> UDP + D-Tagatose 1,6-bisphosphate (R03238, EC 2.7.1.11). Catalysed by 6-phosphofructokinase 1: pfkA.
D-Tagatose 6-phosphate <=> D-Tagatose 1,6-bisphosphate. ITP + D-Tagatose 6-phosphate <=> IDP + D-Tagatose 1,6-bisphosphate (R03239, EC 2.7.1.11). Catalysed by 6-phosphofructokinase 1: pfkA.
myo-Inositol 4-phosphate <=> myo-Inositol. myo-Inositol 4-phosphate + H2O <=> myo-Inositol + Orthophosphate (R01186, EC 3.1.3.25). Catalysed by myo-inositol-1(or 4)-monophosphatase: K6Q96_08575, suhB.
N-Methylputrescine <=> 1-Methylpyrrolinium. N-Methylputrescine + Oxygen + H+ <=> 1-Methylpyrrolinium + Hydrogen peroxide + Ammonia (R04027, EC 1.4.3.21). Catalysed by primary-amine oxidase: K6Q96_19260.
Putrescine <=> N-Acetylputrescine. Acetyl-CoA + Putrescine <=> CoA + N-Acetylputrescine (R01154, EC 2.3.1.57). Catalysed by diamine N-acetyltransferase: speG (K6Q96_10555).
Putrescine <=> 4-Aminobutyraldehyde. Putrescine + Pyruvate <=> 4-Aminobutyraldehyde + L-Alanine (R08714, EC 2.6.1.113). Catalysed by putrescine---pyruvate transaminase: K6Q96_05245.
Putrescine <=> Carboxyspermidine. Putrescine + L-Aspartate 4-semialdehyde + NADPH + H+ <=> Carboxyspermidine + H2O + NADP+ (R09079, EC 1.5.1.43). Catalysed by carboxynorspermidine synthase: K6Q96_11285.
Carboxyspermidine <=> Spermidine. Carboxyspermidine <=> Spermidine + CO2 (R09081, EC 4.1.1.96). Catalysed by carboxynorspermidine decarboxylase: nspC.
3,4-Dihydroxymandelaldehyde <=> 3,4-Dihydroxyphenylethyleneglycol. 3,4-Dihydroxyphenylethyleneglycol + NAD+ <=> 3,4-Dihydroxymandelaldehyde + NADH + H+ (R04880, EC 1.1.1.1). Catalysed by S-(hydroxymethyl)glutathione dehydrogenase / alcohol dehydrogenase: K6Q96_13425; acetaldehyde dehydrogenase / alcohol dehydrogenase: adhE; alcohol dehydrogenase: yiaY (K6Q96_19765).
Creatinine <=> N-Methylhydantoin. Creatinine + H2O <=> N-Methylhydantoin + Ammonia (R02922, EC 3.5.4.21). Catalysed by cytosine/creatinine deaminase: K6Q96_22620.
L-Glutamate 5-semialdehyde <=> L-Glutamate. L-Glutamate 5-semialdehyde + NAD+ + H2O <=> L-Glutamate + NADH + H+ (R00245, EC 1.2.1.88). Catalysed by RHH-type transcriptional regulator, proline utilization regulon repressor / proline dehydrogenase / delta 1-pyrroline-5-carboxylate dehydrogenase: putA.
3'-Phosphoadenylyl sulfate <=> Adenylyl sulfate. 3'-Phosphoadenylyl sulfate + H2O <=> Adenylyl sulfate + Orthophosphate (R00508, EC 3.1.3.7). Catalysed by 3'(2'), 5'-bisphosphate nucleotidase: cysQ (K6Q96_16135).
Parapyruvate <=> Pyruvate. Parapyruvate <=> 2 Pyruvate (R00008, EC 4.1.3.17). Catalysed by 4-hydroxy-4-methyl-2-oxoglutarate aldolase: K6Q96_09560.
2-Dehydro-3-deoxy-L-galactonate <=> (4S)-4,6-Dihydroxy-2,5-dioxohexanoate. 2-Dehydro-3-deoxy-L-galactonate + NAD+ <=> (4S)-4,6-Dihydroxy-2,5-dioxohexanoate + NADH + H+ (R11035, EC 1.1.1.389). Catalysed by 2-dehydro-3-deoxy-L-galactonate 5-dehydrogenase: K6Q96_21585.
Galactitol <=> D-Tagatose. Galactitol + NAD+ <=> D-Tagatose + NADH + H+ (R02928, EC 1.1.1.16). Catalysed by galactitol 2-dehydrogenase / sorbitol dehydrogenase: K6Q96_22670.
Lactose <=> alpha-D-Glucose + D-Galactose. Lactose + H2O <=> alpha-D-Glucose + D-Galactose (R01678, EC 3.2.1.23). Catalysed by beta-galactosidase: K6Q96_17220.
Raffinose <=> Sucrose. Raffinose + H2O <=> D-Galactose + Sucrose (R01103, EC 3.2.1.22). Catalysed by alpha-galactosidase: K6Q96_17225.
Melibiose <=> D-Glucose. Melibiose + H2O <=> D-Galactose + D-Glucose (R01101, EC 3.2.1.22). Catalysed by alpha-galactosidase: K6Q96_17225.
D-Gal alpha 1->6D-Gal alpha 1->6D-Glucose <=> D-Galactose. D-Gal alpha 1->6D-Gal alpha 1->6D-Glucose + H2O <=> D-Galactose + Melibiose (R05549, EC 3.2.1.22). Catalysed by alpha-galactosidase: K6Q96_17225.
Raffinose <=> Stachyose. Stachyose + H2O <=> Raffinose + D-Galactose (R03634, EC 3.2.1.22). Catalysed by alpha-galactosidase: K6Q96_17225.
sn-Glycerol 3-phosphate <=> Glycerone phosphate. sn-Glycerol 3-phosphate + NAD+ <=> Glycerone phosphate + NADH + H+ (R00842, EC 1.1.1.94). Catalysed by glycerol-3-phosphate dehydrogenase (NAD(P)+): gpsA (K6Q96_00765).
sn-Glycerol 3-phosphate <=> Glycerone phosphate. sn-Glycerol 3-phosphate + NADP+ <=> Glycerone phosphate + NADPH + H+ (R00844, EC 1.1.1.94). Catalysed by glycerol-3-phosphate dehydrogenase (NAD(P)+): gpsA.
sn-Glycerol 3-phosphate <=> Glycerol. ATP + Glycerol <=> ADP + sn-Glycerol 3-phosphate (R00847, EC 2.7.1.30). Catalysed by glycerol kinase: glpK (K6Q96_00850).
sn-Glycerol 3-phosphate <=> Glycerone phosphate. sn-Glycerol 3-phosphate + FAD <=> Glycerone phosphate + FADH2 (R00848, EC 1.1.5.3). Catalysed by glycerol-3-phosphate dehydrogenase: glpD (K6Q96_00435).
sn-Glycerol 3-phosphate <=> 1-Acyl-sn-glycerol 3-phosphate. Acyl phosphate + sn-Glycerol 3-phosphate <=> 1-Acyl-sn-glycerol 3-phosphate + Orthophosphate (R12241, EC 2.3.1.275). Catalysed by acyl phosphate:glycerol-3-phosphate acyltransferase: plsY (K6Q96_14735).
1-Organyl-2-lyso-sn-glycero-3-phosphocholine <=> 1-Radyl-2-acyl-sn-glycero-3-phosphocholine. 1-Radyl-2-acyl-sn-glycero-3-phosphocholine + H2O <=> 1-Organyl-2-lyso-sn-glycero-3-phosphocholine + Carboxylate (R07387, EC 3.1.1.4). Catalysed by phospholipase A1/A2: K6Q96_19405.
1,2-Diacyl-sn-glycerol <=> Phosphatidate. ATP + 1,2-Diacyl-sn-glycerol <=> ADP + Phosphatidate (R02240, EC 2.7.1.107). Catalysed by diacylglycerol kinase (ATP): K6Q96_17200.
N-Acetyl-D-glucosamine 6-phosphate <=> D-Glucosamine 6-phosphate. N-Acetyl-D-glucosamine 6-phosphate + H2O <=> D-Glucosamine 6-phosphate + Acetate (R02059, EC 3.5.1.25). Catalysed by N-acetylglucosamine-6-phosphate deacetylase: nagA (K6Q96_04870).
N-Acetyl-D-glucosamine 6-phosphate <=> N-Acetylmuramic acid 6-phosphate. (R)-Lactate + N-Acetyl-D-glucosamine 6-phosphate <=> N-Acetylmuramic acid 6-phosphate + H2O (R08555, EC 4.2.1.126). Catalysed by N-acetylmuramic acid 6-phosphate etherase: murQ (K6Q96_24160).
Lactosylceramide <=> Globotriaosylceramide. H2O + Globotriaosylceramide <=> D-Galactose + Lactosylceramide (R05961, EC 3.2.1.22). Catalysed by alpha-galactosidase: K6Q96_17225.
Globotriaosylceramide <=> Globoside. H2O + Globoside <=> N-Acetyl-D-galactosamine + Globotriaosylceramide (R05963, EC 3.2.1.52). Catalysed by hexosaminidase: K6Q96_04885, K6Q96_14470, K6Q96_14490.
GM3 <=> GM2. GM2 + H2O <=> GM3 + N-Acetyl-D-galactosamine (R06004, EC 3.2.1.52). Catalysed by hexosaminidase: K6Q96_04885, K6Q96_14470, K6Q96_14490.
CDP-diacylglycerol <=> Phosphatidylglycerophosphate. CDP-diacylglycerol + sn-Glycerol 3-phosphate <=> CMP + Phosphatidylglycerophosphate (R01801, EC 2.7.8.5). Catalysed by CDP-diacylglycerol---glycerol-3-phosphate 3-phosphatidyltransferase: pgsA (K6Q96_10310).
Phosphatidylglycerophosphate <=> Phosphatidylglycerol. Phosphatidylglycerophosphate + H2O <=> Phosphatidylglycerol + Orthophosphate (R02029, EC 3.1.3.27). Catalysed by phosphatidylglycerophosphatase A: pgpA (K6Q96_13340).
Cardiolipin <=> Phosphatidylglycerol. 2 Phosphatidylglycerol <=> Cardiolipin + Glycerol (R07390, EC 2.7.8.-). Catalysed by cardiolipin synthase A/B: cls (K6Q96_05820).
Cardiolipin <=> Phosphatidylglycerol. Phosphatidylglycerol + Phosphatidylethanolamine <=> Cardiolipin + Ethanolamine (R11062, EC 2.7.8.-). Catalysed by cardiolipin synthase C: K6Q96_08040.
D-Glucose 6-phosphate <=> D-Fructose 6-phosphate (R00771, EC 5.3.1.9). Catalysed by glucose-6-phosphate isomerase: pgi.
Lactosylceramide <=> Glucosylceramide. Lactosylceramide + H2O <=> Glucosylceramide + D-Galactose (R03355, EC 3.2.1.23). Catalysed by beta-galactosidase: K6Q96_17220.
Lactosylceramide sulfate <=> Gangliotriaosylceramide-II3 sulfate. Gangliotriaosylceramide-II3 sulfate + H2O <=> Lactosylceramide sulfate + N-Acetyl-D-galactosamine (R12963, EC 3.2.1.52). Catalysed by hexosaminidase: K6Q96_04885, K6Q96_14470, K6Q96_14490.
Glutathione <=> Cys-Gly. Glutathione + H2O <=> Cys-Gly + L-Glutamate (R00494, EC 3.4.19.13). Catalysed by gamma-glutamyltranspeptidase / glutathione hydrolase: ggt (K6Q96_16345), K6Q96_19335.
Cys-Gly <=> Glycine + L-Cysteine. Cys-Gly + H2O <=> L-Cysteine + Glycine (R00899, EC 3.4.11.1, 3.4.11.2, 3.4.11.23, 3.4.13.-). Catalysed by leucyl aminopeptidase: pepA (K6Q96_14545); aminopeptidase N: pepN (K6Q96_08720); dipeptidase D: K6Q96_13215; PepB aminopeptidase: pepB (K6Q96_13515).
Glutathione <=> (5-L-Glutamyl)-L-amino acid. Glutathione + L-Amino acid <=> Cys-Gly + (5-L-Glutamyl)-L-amino acid (R01262, EC 2.3.2.2). Catalysed by gamma-glutamyltranspeptidase / glutathione hydrolase: ggt, K6Q96_19335.
Glutathione <=> R-S-Glutathione. RX + Glutathione <=> Halide + R-S-Glutathione (R03522, EC 2.5.1.18). Catalysed by glutathione S-transferase: K6Q96_18890, K6Q96_18895, K6Q96_21550, K6Q96_23100.
R-S-Glutathione <=> R-S-Cysteinylglycine. R-S-Glutathione + H2O <=> R-S-Cysteinylglycine + L-Glutamate (R03916, EC 2.3.2.2). Catalysed by gamma-glutamyltranspeptidase / glutathione hydrolase: ggt, K6Q96_19335.
R-S-Cysteinylglycine <=> S-Substituted L-cysteine. R-S-Cysteinylglycine + H2O <=> S-Substituted L-cysteine + Glycine (R04951, EC 3.4.11.1, 3.4.11.2, 3.4.11.23, 3.4.13.-). Catalysed by leucyl aminopeptidase: pepA; aminopeptidase N: pepN; dipeptidase D: K6Q96_13215; PepB aminopeptidase: pepB.
Glutathione disulfide <=> Glutathione. 2 Glutathione + NADP+ <=> Glutathione disulfide + NADPH + H+ (R00115, EC 1.8.1.7). Catalysed by glutathione reductase (NADPH): gorA (K6Q96_00235).
Glutathione disulfide <=> Glutathione. Hydrogen peroxide + 2 Glutathione <=> Glutathione disulfide + 2 H2O (R00274, EC 1.11.1.9). Catalysed by glutathione peroxidase: K6Q96_23245.
Glutathione disulfide <=> Glutathione. 2 Glutathione + ROOH <=> Glutathione disulfide + H2O + ROH (R12578, EC 1.11.1.27). Catalysed by glutathione-dependent peroxiredoxin: K6Q96_00965.
(2S)-2,3-Dihydroxypropane-1-sulfonate <=> 2-Oxo-3-hydroxypropane-1-sulfonate. (2S)-2,3-Dihydroxypropane-1-sulfonate + NADP+ <=> 2-Oxo-3-hydroxypropane-1-sulfonate + NADPH + H+ (R13574, EC 1.1.1.-). Catalysed by (S)-2,3-Dihydroxypropane-1-sulfonate 2-dehydrogenase: K6Q96_22175.
2-Oxo-3-hydroxypropane-1-sulfonate <=> (R)-2,3-Dihydroxypropane-1-sulfonate. 2-Oxo-3-hydroxypropane-1-sulfonate + NADH + H+ <=> (R)-2,3-Dihydroxypropane-1-sulfonate + NAD+ (R13575, EC 1.1.1.-). Catalysed by (R)-2,3-Dihydroxypropane-1-sulfonate 2-dehydrogenase: K6Q96_22180.
(R)-2,3-Dihydroxypropane-1-sulfonate <=> (2R)-3-Sulfolactate. (R)-2,3-Dihydroxypropane-1-sulfonate + 2 NAD+ + H2O <=> (2R)-3-Sulfolactate + 2 NADH + 2 H+ (R09545, EC 1.1.1.308). Catalysed by sulfopropanediol 3-dehydrogenase: hisD (K6Q96_22170).
Pyridoxal <=> Pyridoxal phosphate. Pyridoxal phosphate + H2O <=> Pyridoxal + Orthophosphate (R00173, EC 3.1.3.74). Catalysed by sugar-phosphatase / pyridoxal phosphatase: K6Q96_00345.
4-Carboxy-4-hydroxy-2-oxoadipate <=> Oxaloacetate. 4-Carboxy-4-hydroxy-2-oxoadipate <=> Oxaloacetate + Pyruvate (R00350, EC 4.1.3.17). Catalysed by 4-hydroxy-4-methyl-2-oxoglutarate aldolase: K6Q96_09560.
4-Hydroxy-2-oxoglutarate <=> Glyoxylate. 4-Hydroxy-2-oxoglutarate <=> Pyruvate + Glyoxylate (R00470, EC 4.1.3.42). Catalysed by 2-dehydro-3-deoxyphosphogluconate aldolase / (4S)-4-hydroxy-2-oxoglutarate aldolase: K6Q96_05500, K6Q96_21600.
L-Asparagine <=> L-Aspartate. L-Asparagine + H2O <=> L-Aspartate + Ammonia (R00485, EC 3.5.1.1). Catalysed by L-asparaginase: ansA (K6Q96_12125); L-asparaginase / beta-aspartyl-peptidase: K6Q96_01175.
Nitrile <=> Ammonia. Nitrile + 2 H2O <=> Carboxylate + Ammonia (R00540, EC 3.5.5.1). Catalysed by nitrilase: K6Q96_19035.
L-Asparagine <=> L-Aspartate. ATP + L-Aspartate + L-Glutamine + H2O <=> AMP + Diphosphate + L-Asparagine + L-Glutamate (R00578, EC 6.3.5.4). Catalysed by asparagine synthase (glutamine-hydrolysing): asnB (K6Q96_04855).
ITP <=> IDP. ITP + H2O <=> IDP + Orthophosphate (R00719, EC 3.6.1.73). Catalysed by inosine/xanthosine triphosphatase: yjjX (K6Q96_13810).
ITP <=> IMP. ITP + H2O <=> IMP + Diphosphate (R00720, EC 3.6.1.66). Catalysed by XTP/dITP diphosphohydrolase: K6Q96_02320; nucleoside triphosphate diphosphatase: mazG.
ITP <=> IDP. ATP + IDP <=> ADP + ITP (R00722, EC 2.7.4.6). Catalysed by nucleoside-diphosphate kinase: ndk.
Ethanol <=> Acetaldehyde. Ethanol + NAD+ <=> Acetaldehyde + NADH + H+ (R00754, EC 1.1.1.1). Catalysed by S-(hydroxymethyl)glutathione dehydrogenase / alcohol dehydrogenase: K6Q96_13425; acetaldehyde dehydrogenase / alcohol dehydrogenase: adhE; alcohol dehydrogenase: yiaY.
Mannitol <=> D-Fructose. Mannitol + NAD+ <=> D-Fructose + NADH + H+ (R00868, EC 1.1.1.11). Catalysed by D-arabinitol 4-dehydrogenase: K6Q96_22665.
D-Sorbitol <=> D-Fructose. D-Sorbitol + NAD+ <=> D-Fructose + NADH + H+ (R00875, EC 1.1.1.-). Catalysed by galactitol 2-dehydrogenase / sorbitol dehydrogenase: K6Q96_22670.
